One subsystem of The Consensus Genome-Scale Metabolic Model of Yeast (hongzhonglu/digital_cell_course), a genome-scale metabolic model of Saccharomyces cerevisiae S288C: 10 reactions and 10 genes.

1. 2-dehydropantoate 2-reductase, EC 1.1.1.169
   2-dehydropantoate + H+ + NADPH → (R)-pantoate + NADP(+)  (cytoplasm)
   Genes: PAN5 [YHR063C]

2. pantothenate synthase, EC 6.3.2.1
   (R)-pantoate + ATP + beta-alanine → (R)-pantothenate + AMP + diphosphate + H+  (cytoplasm)
   Genes: PAN6 [YIL145C]

3. pantothenate kinase, EC 2.7.1.33
   (R)-pantothenate + ATP → (R)-4'-phosphopantothenic acid + ADP + H+  (cytoplasm)
   Genes: CAB1 [YDR531W]

4. phosphopantothenate-cysteine ligase, EC 6.3.2.5
   (R)-4'-phosphopantothenic acid + CTP + L-cysteine → CMP + diphosphate + H+ + N-[(R)-4-phosphonopantothenoyl]-L-cysteine  (cytoplasm)
   Genes: CAB2 [YIL083C]

5. phosphopantothenoylcysteine decarboxylase, EC 4.1.1.36
   H+ + N-[(R)-4-phosphonopantothenoyl]-L-cysteine → carbon dioxide + pantetheine 4'-phosphate  (cytoplasm)
   Genes: CAB3 [YKL088W] and SIS2 [YKR072C] and VHS3 [YOR054C]

6. pantetheine-phosphate adenylyltransferase, EC 2.7.7.3
   ATP + H+ + pantetheine 4'-phosphate → 3'-dephospho-CoA + diphosphate  (cytoplasm)
   Genes: CAB4 [YGR277C]
   Evidence: PMID 19266201

7. dephospho-CoA kinase
   3'-dephospho-CoA + ATP → ADP + coenzyme A + H+  (cytoplasm)
   Genes: CAB5 [YDR196C]

8. 3-methyl-2-oxobutanoate hydroxymethyltransferase, EC 2.1.2.11
   3-methyl-2-oxobutanoate + 5,10-methylenetetrahydrofolate + H2O → 2-dehydropantoate + THF  (mitochondrion)
   Genes: ECM31 [YBR176W]

9. panthetheine-phosphate adenylyltransferase
   ATP + H+ + pantetheine 4'-phosphate → 3'-dephospho-CoA + diphosphate  (mitochondrion)

10. dephospho-CoA kinase, EC 2.7.1.24
   3'-dephospho-CoA + ATP → ADP + coenzyme A + H+  (mitochondrion)
   Genes: CAB5 [YDR196C]

Genes: PAN5, ECM31, CAB5, CAB4, CAB1, PAN6, CAB2, CAB3, SIS2, VHS3

Subsystem: Pantothenate and coa biosynthesis